One subsystem of Path2Models BMID000000140273, a genome-scale metabolic model of Bacillus amyloliquefaciens TA208: 3 reactions and 3 genes.
The model assigns no subsystems; reactions are grouped by the KEGG pathway of their KEGG reaction, so a group may be only a fragment of its pathway. Arrows are two-way because the pipeline did not curate directions.

1. Glutathione: 15-HPETE oxidoreductase, EC 1.11.1.9
   15(S)-HPETE(1-) + 2 glutathione ⇌ glutathione disulfide(2-) + H2O + 15(S)-HETE(1-)  (intracellular)
   Genes: BAMTA208_07050

2. Glutathione: 5-HPETE oxidoreductase, EC 1.11.1.9
   2 glutathione + 5(S)-HPTE ⇌ glutathione disulfide(2-) + H2O + 5-hydroxy-6E,8Z,11Z,14Z-icosatetraenoate  (intracellular)
   Genes: BAMTA208_07050

3. (5-Glutamyl)-peptide:amino-acid 5-glutamyltransferase, EC 2.3.2.2
   H(+) + an L-amino acid + leukotriene C4 ⇌ 5-L-glutamyl amino acid + leukotriene D4  (intracellular)
   Genes: BAMTA208_07760 or BAMTA208_18285

Genes: BAMTA208_07050, BAMTA208_07760, BAMTA208_18285

Subsystem: Arachidonic acid metabolism